One subsystem of AGORA2 Clostridium difficile NAP07, a genome-scale metabolic model of Clostridium difficile NAP07, version 2.01: 3 reactions and 4 genes.

1. biotin-[acetyl-CoA-carboxylase] ligase, irreversible, EC 6.2.1.11, 6.3.4.9, 6.3.4.10, 6.3.4.11, 6.3.4.15
   Biotinyl-5-AMP + Diphosphate => ATP + Biotin + H+  (cytosol)
   Genes: 525258.3.peg.615

2. biotin-carboxyl-carrier-protein:carbon-dioxide ligase (ADP-forming)
   Holocarboxylase (biotin covalent bound to Lys residue of apoC) + ATP + Bicarbonate => ADP + Carboxybiotin-carboxyl-carrier protein + H+ + phosphate  (cytosol)
   Genes: 525258.3.peg.2560 and 525258.3.peg.2561 and 525258.3.peg.615

3. Biotin synthase, EC 2.8.1.6
   S-Adenosyl-L-methionine + Dethiobiotin + Sulfur => Biotin + 5-Deoxyadenosine + H+ + L-methionine  (cytosol)
   Genes: 525258.3.425.peg

Genes: 525258.3.peg.615, 525258.3.peg.2560, 525258.3.peg.2561, 525258.3.425.peg

Subsystem: Biotin metabolism